One subsystem of Path2Models BMID000000141830, a genome-scale metabolic model of Rickettsia japonica (strain ATCC VR-1363 / YH): 7 reactions and 2 genes.
The model assigns no subsystems; reactions are grouped by the KEGG pathway of their KEGG reaction, so a group may be only a fragment of its pathway. Arrows are two-way because the pipeline did not curate directions.

- 2-oxoglutarate + L-tyrosine zwitterion <=> 3-(4-hydroxyphenyl)pyruvate + L-glutamate in the intracellular. L-tyrosine:2-oxoglutarate aminotransferase (EC 2.6.1.1, 2.6.1.5, 2.6.1.57, 2.6.1.9), encoded by RJP_RS00675.
- H(+) + H2O + dioxygen + L-tyrosine zwitterion <=> H(+) + NH4(+) + 3-(4-hydroxyphenyl)pyruvate + hydrogen peroxide in the intracellular. L-Tyrosine:oxygen oxidoreductase (deaminating) (EC 1.4.3.2), encoded by RJP_RS00675.
- pyruvate + L-tyrosine zwitterion <=> 3-(4-hydroxyphenyl)pyruvate + L-alanine zwitterion in the intracellular. L-tyrosine:pyruvate aminotransferase (EC 2.6.1.58), encoded by RJP_RS00675.
- pyruvate + L-phenylalanine <=> keto-phenylpyruvate + L-alanine zwitterion in the intracellular. L-phenylalanine:pyruvate aminotransferase (EC 2.6.1.58), encoded by RJP_RS00675.
- 2-oxoglutarate + L-phenylalanine <=> keto-phenylpyruvate + L-glutamate in the intracellular. L-Phenylalanine:2-oxoglutarate aminotransferase (EC 2.6.1.1, 2.6.1.24, 2.6.1.42, 2.6.1.5, 2.6.1.57, 2.6.1.58, 2.6.1.60, 2.6.1.7, 2.6.1.9), encoded by RJP_RS00675 or MetaCyc_GJUC_91_MONOMER.
- H2O + NAD(+) + L-phenylalanine <=> H(+) + NADH(2-) + NH4(+) + keto-phenylpyruvate in the intracellular. L-phenylalanine:NAD+ oxidoreductase (deaminating) (EC 1.4.1.20, 1.4.1.9), encoded by RJP_RS00675.
- H2O + dioxygen + L-phenylalanine <=> NH4(+) + keto-phenylpyruvate + hydrogen peroxide in the intracellular. L-Phenylalanine:oxygen oxidoreductase (deaminating) (EC 1.4.3.2), encoded by RJP_RS00675.

Genes: RJP_RS00675, MetaCyc_GJUC_91_MONOMER

Subsystem: Phenylalanine, tyrosine and tryptophan biosynthesis